pfal_GV (Chenmengpin/computational-biology): Fructose and Mannose Metabolism
Organism: Plasmodium falciparum 3D7
4 reactions and 4 genes.

1. mannose-1-phosphate guanylyltransferase (MAN1PT), EC 2.7.7.13
   GTP + H+ + D-Mannose1-phosphate => GDP-D-mannose + Diphosphate  (cytosol)
   Genes: PF3D7_1420900

2. GDP-D-mannose dehydratase (GMAND), EC 4.2.1.47
   GDP-D-mannose => GDP-4-dehydro-6-deoxy-D-mannose + H2O  (cytosol)
   Genes: GMD

3. phosphomannomutase (PMANM), EC 5.4.2.8
   D-Mannose1-phosphate <=> D-Mannose6-phosphate  (cytosol)
   Genes: HAD5

4. mannose-6-phosphate isomerase (MAN6PI), EC 5.3.1.8
   D-Mannose6-phosphate <=> D-Fructose6-phosphate  (cytosol)
   Genes: PF3D7_0801800